# Cardiolipin Biosynthesis CL(18:2(9Z,12Z)/22:5(7Z,10Z,13Z,16Z,19Z)/18:4(6Z,9Z,12Z,15Z)/20:5(5Z,8Z,11Z,14Z,17Z)) (SMP0218753)

Organism: Homo sapiens
Category: Metabolite Pathway / Metabolic

## Description
Cardiolipin (CL) is an important component of the inner mitochondrial membrane where it constitutes about 20% of the total lipid composition. It is essential for the optimal function of numerous enzymes that are involved in mitochondrial energy metabolism (Wikipedia). Cardiolipin biosynthesis occurs mainly in the mitochondria, but there also exists an alternative synthesis route for CDP-diacylglycerol that takes place in the endoplasmic reticulum. This second route may supplement this pathway. All membrane-localized enzymes are coloured dark green in the image. First, dihydroxyacetone phosphate (or glycerone phosphate) from glycolysis is used by the cytosolic enzyme glycerol-3-phosphate dehydrogenase [NAD(+)] to synthesize sn-glycerol 3-phosphate. Second, the mitochondrial outer membrane enzyme glycerol-3-phosphate acyltransferase esterifies an acyl-group to the sn-1 position of sn-glycerol 3-phosphate to form 1-acyl-sn-glycerol 3-phosphate (lysophosphatidic acid or LPA). Third, the enzyme 1-acyl-sn-glycerol-3-phosphate acyltransferase converts LPA into phosphatidic acid (PA or 1,2-diacyl-sn-glycerol 3-phosphate) by esterifying an acyl-group to the sn-2 position of the glycerol backbone. PA is then transferred to the inner mitochondrial membrane to continue cardiolipin synthesis. Fourth, magnesium-dependent phosphatidate cytidylyltransferase catalyzes the conversion of PA into CDP-diacylglycerol. Fifth, CDP-diacylglycerol--glycerol-3-phosphate 3-phosphatidyltransferase synthesizes phosphatidylglycerophosphate (PGP). Sixth, phosphatidylglycerophosphatase and protein-tyrosine phosphatase dephosphorylates PGP to form phosphatidylglycerol (PG). Last, cardiolipin synthase catalyzes the synthesis of cardiolipin by transferring a phosphatidyl group from a second CDP-diacylglycerol to PG. It requires a divalent metal cation cofactor.

## References
PMID 16678169, PMID 21173190, PMID 22409430, PMID 18238778, PMID 16460752, PMID 24549054, PMID 7772607, PMID 14702039, PMID 17974005